One subsystem of SRR9220169.asm1 (Gibbons-Lab/2021_microbiome_course_data), a genome-scale metabolic model of an organism or community that the file does not name: 11 reactions and 10 genes.
The model file names no subsystems; reactions are grouped by the subsystem or pathway that their identifiers have in BiGG, VMH, KEGG or MetaCyc, so a group may be only a fragment of its pathway.

1. Alkaline phosphatase  Dihydroneopterin, EC 3.1.3.1
   2-Amino-4-hydroxy-6-(erythro-1,2,3-trihydroxypropyl)dihydropteridine triphosphate + 3 H2O -> Dihydroneopterin + 2 H+ + 3 Phosphate  (cytosol)
   Genes: k141_48_100

2. Folate reductase, EC 1.5.1.3
   Folate + NADPH + H+ -> 7,8-Dihydrofolate + NADP+  (cytosol)
   Genes: k141_43_17 or k141_52_106

3. Formate-tetrahydrofolate ligase, EC 6.3.4.3
   ATP + Formate + 5,6,7,8-Tetrahydrofolate -> 10-Formyltetrahydrofolate + ADP + Phosphate  (cytosol)
   Genes: k141_35_37 or k141_9_120

4. Methenyltetrahydrofolate cyclohydrolase, EC 1.5.1.15, 3.5.4.9
   H2O + 5,10-Methenyltetrahydrofolate <-> 10-Formyltetrahydrofolate + H+  (cytosol)
   Genes: k141_35_37 or k141_9_120

5. Glycolaldehyde dehydrogenase, EC 1.2.1.21
   Glycolaldehyde + H2O + NAD+ -> Glycolate + 2 H+ + NADH  (cytosol)
   Genes: k141_34_42

6. Glycine Cleavage System, EC 1.4.4.2, 1.8.1.4, 2.1.2.10
   Glycine + NAD+ + 5,6,7,8-Tetrahydrofolate -> CO2 + 5,10-Methylenetetrahydrofolate + NADH + Ammonium  (cytosol)
   Genes: k141_51_50

7. Methylenetetrahydrofolate dehydrogenase (NADP), EC 1.5.1.5
   5,10-Methylenetetrahydrofolate + NADP+ <-> 5,10-Methenyltetrahydrofolate + NADPH  (cytosol)
   Genes: k141_35_37 or k141_9_120

8. Methenyltetrahydrofolate cyclohydrolase, EC 1.5.1.15, 3.5.4.9
   H2O + 5,10-Methenyltetrahydrofolate -> 10-Formyltetrahydrofolate + H+  (cytosol)
   Genes: k141_35_37

9. Tetrahydrofolate aminomethyltransferase, EC 2.1.2.10
   H2O + 5,10-Methenyltetrahydrofolate -> 5-Formyltetrahydrofolate + H+  (cytosol)
   Genes: k141_29_189

10. 5 formethyltetrahydrofolate cyclo ligase, EC 6.3.3.2
   5-Formyltetrahydrofolate + ATP -> ADP + 5,10-Methenyltetrahydrofolate + Phosphate  (cytosol)
   Genes: k141_43_22

11. Methylenetetrahydrofolate dehydrogenase  NAD, EC 1.5.1.15
   5,10-Methylenetetrahydrofolate + NAD+ -> 5,10-Methenyltetrahydrofolate + NADH  (cytosol)
   Genes: k141_35_37 or k141_9_158

Subsystem: Folate Metabolism